KBase model GCF_000010285.1: Fatty Acid Degradation
Organism: Kocuria rhizophila DC2201
6 reactions and 10 genes.
The model file names no subsystems; reactions are grouped by the subsystem or pathway that their identifiers have in BiGG, VMH, KEGG or MetaCyc, so a group may be only a fragment of its pathway.

reaction | equation | compartment | EC | gene rule | PMID
rxn01451_c0: (S)-3-Hydroxybutanoyl-CoA:NAD+ oxidoreductase | NAD + (S)-3-Hydroxybutyryl-CoA <-> NADH + H+ + Acetoacetyl-CoA | cytosol | 1.1.1.211, 1.1.1.35 | KRH_RS10380 and KRH_RS09685 and KRH_RS00885 and KRH_RS02470 | -
rxn00178_c0: Acetyl-CoA:acetyl-CoA C-acetyltransferase | 2 Acetyl-CoA <-> CoA + Acetoacetyl-CoA | cytosol | 2.3.1.9 | (KRH_RS08255 and KRH_RS01145 and KRH_RS01115) or (KRH_RS08255 and KRH_RS01145 and KRH_RS01115) | -
rxn02345_c0: (S)-3-Hydroxybutanoyl-CoA 3-epimerase | (S)-3-Hydroxybutyryl-CoA <-> (R)-3-Hydroxybutanoyl-CoA | cytosol | 5.1.2.3 | KRH_RS10380 | -
rxn02167_c0: (S)-3-Hydroxybutanoyl-CoA hydro-lyase | (S)-3-Hydroxybutyryl-CoA <-> H2O + Crotonyl-CoA | cytosol | 4.2.1.-, 4.2.1.17, 4.2.1.55 | KRH_RS09695 and KRH_RS02475 and KRH_RS10380 | -
rxn00872_c0: Butanoyl-CoA:oxygen 2-oxidoreductase | Crotonyl-CoA + FADH2 -> FAD + H+ + Butyryl-CoA | cytosol | 1.3.3.6, 1.3.8.1, 1.3.99.- | KRH_RS11235 | -
rxn09468_c0: Fatty acid oxidation (double bond on even num. carbon), peroxisomal | 8 NADH + NADP + 9 Acetyl-CoA + 8 H2O2 + 8 H+ -> 8 H2O + 8 NAD + NADPH + 8 O2 + 8 CoA + Octadecenoyl-CoA | cytosol | - | - | -